Cardiolipin Biosynthesis CL(a-13:0/18:0/18:0/21:0) (SMP0319931)

Organism: Mus musculus
Category: Metabolite Pathway / Metabolic

Summary
Cardiolipin (CL) is an important component of the inner mitochondrial membrane where it constitutes about 20% of the total lipid composition. It is essential for the optimal function of numerous enzymes that are involved in mitochondrial energy metabolism (Wikipedia). Cardiolipin biosynthesis occurs mainly in the mitochondria, but there also exists an alternative synthesis route for CDP-diacylglycerol that takes place in the endoplasmic reticulum. This second route may supplement this pathway. All membrane-localized enzymes are coloured dark green in the image. First, dihydroxyacetone phosphate (or glycerone phosphate) from glycolysis is used by the cytosolic enzyme glycerol-3-phosphate dehydrogenase [NAD(+)] to synthesize sn-glycerol 3-phosphate. Second, the mitochondrial outer membrane enzyme glycerol-3-phosphate acyltransferase esterifies an acyl-group to the sn-1 position of sn-glycerol 3-phosphate to form 1-acyl-sn-glycerol 3-phosphate (lysophosphatidic acid or LPA). Third, the enzyme 1-acyl-sn-glycerol-3-phosphate acyltransferase converts LPA into phosphatidic acid (PA or 1,2-diacyl-sn-glycerol 3-phosphate) by esterifying an acyl-group to the sn-2 position of the glycerol backbone. PA is then transferred to the inner mitochondrial membrane to continue cardiolipin synthesis. Fourth, magnesium-dependent phosphatidate cytidylyltransferase catalyzes the conversion of PA into CDP-diacylglycerol. Fifth, CDP-diacylglycerol--glycerol-3-phosphate 3-phosphatidyltransferase synthesizes phosphatidylglycerophosphate (PGP). Sixth, phosphatidylglycerophosphatase and protein-tyrosine phosphatase dephosphorylates PGP to form phosphatidylglycerol (PG). Last, cardiolipin synthase catalyzes the synthesis of cardiolipin by transferring a phosphatidyl group from a second CDP-diacylglycerol to PG. It requires a divalent metal cation cofactor.

References
PMID 3027100, PMID 3755721, PMID 3015943, PMID 1721057, PMID 16682971, PMID 16141072